One subsystem of mbry_add_from_modelseed_4.xml_model (xinlia/BuildGEM), a genome-scale metabolic model of Methylocystis bryophila: 11 reactions.
The model file names no subsystems; reactions are grouped by the subsystem or pathway that their identifiers have in BiGG, VMH, KEGG or MetaCyc, so a group may be only a fragment of its pathway.

1. N-Succinyl-LL-2,6-diaminoheptanedioate amidohydrolase, EC 3.5.1.18
   H2O + N-Succinyl-L-2,6-diaminopimelate => LL-2,6-Diaminopimelate + Succinate  (cytosol)

2. LL-2,6-Diaminoheptanedioate 2-epimerase, EC 5.1.1.7
   LL-2,6-Diaminopimelate <=> meso-2,6-Diaminopimelate  (cytosol)

3. UDP-N-acetylmuramoyl-L-alanyl-D-glutamate:(L)-meso-2,6-diaminoheptanedioate gamma-ligase (ADP-forming), EC 6.3.2.13
   UDP-N-acetylmuramoyl-L-alanyl-D-glutamate + ATP + meso-2,6-Diaminopimelate => ADP + Phosphate + H+ + UDP-N-acetylmuramoyl-L-alanyl-D-gamma-glutamyl-meso-2-6-diaminopimelate  (cytosol)

4. UDP-N-acetylmuramoyl-L-alanyl-D-glutamyl-meso-2,6-diaminoheptanedioate:D-alanyl-D-alanine ligase(ADP-forming), EC 6.3.2.10, 6.3.2.15
   Ala-Ala + UDP-N-acetylmuramoyl-L-alanyl-D-gamma-glutamyl-meso-2-6-diaminopimelate + ATP => UDP-N-acetylmuramoyl-L-alanyl-D-glutamyl-6-carboxy-L-lysyl-D-alanyl- D-alanine + ADP + Phosphate + H+  (cytosol)

5. meso-2,6-diaminoheptanedioate carboxy-lyase (L-lysine-forming), EC 4.1.1.20
   H+ + meso-2,6-Diaminopimelate => L-Lysine + CO2  (cytosol)

6. acetyl-CoA:2-oxoglutarate C-acetyltransferase (thioester-hydrolysing, carboxymethyl forming), EC 4.1.3.21, 2.3.3.14
   Homocitrate + CoA + H+ => H2O + Acetyl-CoA + 2-Oxoglutarate  (cytosol)

7. N-Succinyl-L-2,6-diaminoheptanedioate:2-oxoglutarate amino-transferase, EC 2.6.1.17
   N-Succinyl-L-2,6-diaminopimelate + 2-Oxoglutarate <=> L-Glutamate + N-Succinyl-L-2-amino-6-oxopimelate  (cytosol)

8. Succinyl-CoA:2,3,4,5-tetrahydropyridine-2,6-dicarboxylate N-succinyltransferase, EC 2.3.1.117
   H2O + Succinyl-CoA + tetrahydrodipicolinate => N-Succinyl-L-2-amino-6-oxopimelate + CoA  (cytosol)

9. 2,3,4,5-Tetrahydrodipicolinate:NADP+ oxidoreductase, EC 1.3.1.26
   NADP + tetrahydrodipicolinate => NADPH + H+ + Dihydrodipicolinate  (cytosol)

10. 2,3,4,5-Tetrahydrodipicolinate:NAD+ oxidoreductase, EC 1.3.1.26
   tetrahydrodipicolinate + NAD => Dihydrodipicolinate + NADH + H+  (cytosol)

11. L-aspartate-4-semialdehyde hydro-lyase [adding pyruvate and cyclizing; (2S,4S)-4-hydroxy-2,3,4,5-tetrahydrodipicolinate-forming], EC 4.3.3.7
   Pyruvate + L-Aspartate4-semialdehyde => (2S,4S)-4-Hydroxy-2,3,4,5-tetrahydrodipicolinate + H2O + H+  (cytosol)

Subsystem: Lysine biosynthesis